One subsystem of Path2Models BMID000000142335, a genome-scale metabolic model of Mycobacterium tuberculosis 7199-99: 7 reactions and 9 genes.
The model assigns no subsystems; reactions are grouped by the KEGG pathway of their KEGG reaction, so a group may be only a fragment of its pathway. Arrows are two-way because the pipeline did not curate directions.

1. 3,4-Dihydroxy-9,10-secoandrosta-1,3,5(10)-triene-9,17-dione:oxygen 4,5-oxidoreductase (decyclizing), EC 1.13.11.25
   H(+) + 3-Hydroxy-5,9,17-trioxo-4,5:9,10-disecoandrosta-1(10),2-dien-4-oate ⇌ 3,4-dihydroxy-9,10-secoandrosta-1,3,5(10)-triene-9,17-dione + dioxygen  (intracellular)
   Genes: MT7199_3631

2. 3-hydroxy-9,10-secoandrosta-1,3,5(10)-triene-9,17-dione,FMNH2:oxygen oxidoreductase, EC 1.14.14.12
   H(+) + H2O + 3,4-dihydroxy-9,10-secoandrosta-1,3,5(10)-triene-9,17-dione + flavin mononucleotide ⇌ FMNH2 + dioxygen + 3-hydroxy-9,10-secoandrosta-1,3,5(10)-triene-9,17-dione  (intracellular)
   Genes: MT7199_3633

3. Cholesterol:oxygen oxidoreductase, EC 1.1.3.6
   cholesterol + dioxygen ⇌ hydrogen peroxide + cholest-4-en-3-one  (intracellular)
   Genes: MT7199_3456

4. cholest-4-en-3-one,NADH:oxygen oxidoreductase (26-hydroxylating), EC 1.14.13.141
   H2O + 3-oxocholest-4-en-26-ol + NAD(+) ⇌ H(+) + NADH(2-) + dioxygen + cholest-4-en-3-one  (intracellular)
   Genes: MT7199_3607 or MT7199_3578

5. cholesterol:NAD+ 3-oxidoreductase, EC 1.1.1.145, 5.3.3.1
   H(+) + NADH(2-) + cholest-4-en-3-one ⇌ cholesterol + NAD(+)  (intracellular)
   Genes: MT7199_1133

6. androsta-1,4-diene-3,17-dione,NADH:oxygen oxidoreductase (9alpha-hydroxylating), EC 1.14.13.142
   H2O + 9alpha-hydroxyandrosta-1,4-diene-3,17-dione + NAD(+) ⇌ H(+) + NADH(2-) + androsta-1,4-diene-3,17-dione + dioxygen  (intracellular)
   Genes: MT7199_3587 or MT7199_3634

7. 4,5:9,10-diseco-3-hydroxy-5,9,17-trioxoandrosta-1(10),2-diene-4-oate hydrolase ( (2Z,4Z)-2-hydroxyhexa-2,4-dienoate-forming), EC 3.7.1.17
   H2O + 3-Hydroxy-5,9,17-trioxo-4,5:9,10-disecoandrosta-1(10),2-dien-4-oate ⇌ H(+) + 2-Hydroxy-cis-hex-2,4-dienoate + 9,17-dioxo-1,2,3,4,10,19-hexanorandrostan-5-oate  (intracellular)
   Genes: MT7199_3632

Genes: MT7199_3456, MT7199_3607, MT7199_3578, MT7199_3633, MT7199_3631, MT7199_3632, MT7199_1133, MT7199_3587, MT7199_3634

Subsystem: Steroid degradation